Path2Models BMID000000141954: Pyrimidine metabolism
Organism: Salmonella typhimurium (strain 4/74)
80 reactions and 84 genes.
The model assigns no subsystems; reactions are grouped by the KEGG pathway of their KEGG reaction, so a group may be only a fragment of its pathway. Arrows are two-way because the pipeline did not curate directions.

reaction | equation | compartment | EC | gene rule | PMID
ATP:UMP phosphotransferase | UDP + ADP <-> ATP + UMP(2-) | intracellular | 2.7.4.14, 2.7.4.22, 2.7.4.25, 2.7.4.4 | STM474_0227 or STM474_0966 or MetaCyc_GH9O_279_MONOMER or MetaCyc_GH9O_2533_MONOMER | -
UMP:diphosphate phospho-alpha-D-ribosyltransferase | uracil + 5-phosphoribosyl diphosphate <-> diphosphate(3-) + UMP(2-) | intracellular | 2.4.2.9 | STM474_2601 or MetaCyc_GH9O_446_MONOMER | -
Orotidine-5'-phosphate:diphosphate phospho-alpha-D-ribosyl-transferase | orotate + 5-phosphoribosyl diphosphate <-> diphosphate(3-) + orotidine 5'-phosphate(3-) | intracellular | 2.4.2.10 | STM474_3906 or MetaCyc_GH9O_4621_MONOMER | -
orotidine-5'-phosphate carboxy-lyase (UMP-forming) | H(+) + orotidine 5'-phosphate(3-) <-> CO(2) + UMP(2-) | intracellular | 4.1.1.23 | STM474_1722 or MetaCyc_GH9O_1541_MONOMER | -
ATP:uridine 5'-phosphotransferase | H(+) + ADP + UMP(2-) <-> uridine + ATP | intracellular | 2.7.1.48 | STM474_2207 or MetaCyc_GH9O_904_MONOMER | -
UTP:uridine 5'-phosphotransferase | 2 H(+) + UDP + UMP(2-) <-> UTP (3-) + uridine | intracellular | 2.7.1.48 | STM474_2207 | -
GTP:uridine 5'-phosphotransferase | H(+) + uridine + GTP <-> H(+) + GDP(2-) + UMP(2-) | intracellular | 2.7.1.48 | STM474_2207 or MetaCyc_GH9O_904_MONOMER | -
GTP:cytidine 5'-phosphotransferase | H(+) + cytidine + GTP <-> H(+) + GDP(2-) + CMP | intracellular | 2.7.1.-, 2.7.1.48 | STM474_2207 | -
ITP:uridine 5'-phosphotransferase | 2 H(+) + UMP(2-) + IDP <-> uridine + ITP(3-) | intracellular | 2.7.1.48 | STM474_2207 | -
ITP:cytidine 5'-phosphotransferase | 2 H(+) + CMP + IDP <-> cytidine + ITP(3-) | intracellular | 2.7.1.48 | STM474_2207 | -
ATP:cytidine 5'-phosphotransferase | H(+) + CMP + ADP <-> ATP + cytidine | intracellular | 2.7.1.-, 2.7.1.48, 2.7.1.76 | STM474_2207 | -
UTP:cytidine 5'-phosphotransferase | 2 H(+) + UDP + CMP <-> UTP (3-) + cytidine | intracellular | 2.7.1.48 | STM474_2207 | -
dATP:cytidine 5'-phosphotransferase | H(+) + CMP + dADP <-> dATP + cytidine | intracellular | 2.7.1.48 | STM474_2207 | -
dGTP:cytidine 5'-phosphotransferase | 2 H(+) + CMP + dGDP <-> cytidine + dGTP(3-) | intracellular | 2.7.1.48 | STM474_2207 | -
dTTP:cytidine 5'-phosphotransferase | 2 H(+) + dTDP + CMP <-> cytidine + dTTP(3-) | intracellular | 2.7.1.48 | STM474_2207 | -
dCTP:cytidine 5'-phosphotransferase | 2 H(+) + CMP + dCDP <-> cytidine + dCTP(3-) | intracellular | 2.7.1.48 | STM474_2207 | -
dUTP:cytidine 5'-phosphotransferase | 2 H(+) + CMP + dUDP <-> cytidine + dUTP(3-) | intracellular | 2.7.1.48 | STM474_2207 | -
Cytidine-5'-monophosphate phosphohydrolase | H2O + CMP <-> cytidine + phosphate | intracellular | 3.1.3.1, 3.1.3.2, 3.1.3.5 | STM474_0515 or STM474_2429 or STM474_3067 or STM474_4763 | -
Cytidine aminohydrolase | H(+) + H2O + cytidine <-> NH4(+) + uridine | intracellular | 3.5.4.5 | STM474_2272 or MetaCyc_GH9O_831_MONOMER | -
CTP aminohydrolase | H(+) + H2O + CTP(3-) <-> UTP (3-) + NH4(+) | intracellular | 3.5.4.13 | STM474_2206 | -
UTP:ammonia ligase (ADP-forming) | 2 H(+) + CTP(3-) + ADP + phosphate <-> UTP (3-) + NH4(+) + ATP | intracellular | 6.3.4.2 | STM474_3097 | -
Cytosine aminohydrolase | H(+) + H2O + cytosine <-> NH4(+) + uracil | intracellular | 3.5.4.1 | STM474_3494 or MetaCyc_GH9O_4148_MONOMER | -
dCTP aminohydrolase | H(+) + H2O + dCTP(3-) <-> NH4(+) + dUTP(3-) | intracellular | 3.5.4.13, 3.5.4.14 | STM474_2206 or MetaCyc_GH9O_905_MONOMER | -
dUTP:uridine 5'-phosphotransferase | 2 H(+) + dUDP + UMP(2-) <-> uridine + dUTP(3-) | intracellular | 2.7.1.48 | STM474_2207 | -
2'-Deoxyuridine 5'-triphosphate:oxydized-thioredoxin 2'-oxidoreductase | thioredoxin disulfide + H2O + dUTP(3-) <-> UTP (3-) + thioredoxin | intracellular | 1.17.4.2 | STM474_4648 | -
2'-Deoxyuridine 5'-diphosphate:oxidized-thioredoxin 2'-oxidoreductase | thioredoxin + UDP <-> thioredoxin disulfide + H2O + dUDP | intracellular | 1.17.4.1 | STM474_2373 or STM474_2374 or STM474_2945 or STM474_2946 | -
ATP:dUDP phosphotransferase | H(+) + ATP + dUDP <-> dUTP(3-) + ADP | intracellular | 2.7.4.6 | STM474_2628 | -
dUTP nucleotidohydrolase | H2O + dUTP(3-) <-> H(+) + diphosphate(3-) + dUMP | intracellular | 3.6.1.19, 3.6.1.23 | STM474_3904 or STM474_3251 or MetaCyc_GH9O_4619_MONOMER | -
ATP:dUMP phosphotransferase | dUDP + ADP <-> dUMP + ATP | intracellular | 2.7.4.14, 2.7.4.22, 2.7.4.25, 2.7.4.4, 2.7.4.9, 2.7.4.- | STM474_1197 | -
ATP:deoxyuridine 5'-phosphotransferase | H(+) + dUMP + ADP <-> ATP + 2'-deoxyuridine | intracellular | 2.7.1.21, 2.7.1.76 | STM474_1767 | -
Deoxycytidine aminohydrolase | H(+) + H2O + 2'-deoxycytidine <-> NH4(+) + 2'-deoxyuridine | intracellular | 3.5.4.14, 3.5.4.5 | STM474_2272 | -
deoxyuridine:orthophosphate 2-deoxy-D-ribosyltransferase | 2'-deoxyuridine + phosphate <-> uracil + 2-deoxy-alpha-D-ribose 1-phosphate(2-) | intracellular | 2.4.2.1, 2.4.2.2, 2.4.2.23, 2.4.2.4 | STM474_4775 or STM474_4773 | -
thymidine:phosphate deoxy-alpha-D-ribosyltransferase | thymidine + phosphate <-> thymine + 2-deoxy-alpha-D-ribose 1-phosphate(2-) | intracellular | 2.4.2.2, 2.4.2.4 | STM474_4773 or MetaCyc_GH9O_5737_MONOMER | -
5-Methylcytosine aminohydrolase | H(+) + H2O + 5-methylcytosine <-> NH4(+) + thymine | intracellular | 3.5.4.1 | STM474_3494 | -
5,6-Dihydrothymine:NAD+ oxidoreductase | H(+) + NADH(2-) + thymine <-> 5,6-dihydrothymine + NAD(+) | intracellular | 1.3.1.1 | MetaCyc_GH9O_827_MONOMER | -
(S)-dihydroorotate:NAD+ oxidoreductase | H(+) + NADH(2-) + orotate <-> (S)-dihydroorotate + NAD(+) | intracellular | 1.3.1.14, 1.3.3.2, 1.3.99.11 | STM474_1050 or MetaCyc_GH9O_2498_MONOMER | -
(S)-dihydroorotate amidohydrolase | H2O + (S)-dihydroorotate <-> H(+) + N-carbamoyl-L-aspartate(2-) | intracellular | 3.5.2.3 | STM474_1159 or STM474_4641 or MetaCyc_GH9O_2364_MONOMER or MetaCyc_GH9O_5584_MONOMER | -
carbamoyl-phosphate:L-aspartate carbamoyltransferase | H(+) + N-carbamoyl-L-aspartate(2-) + phosphate <-> carbamoyl phosphate(2-) + L-aspartate(1-) | intracellular | 2.1.3.2 | STM474_4657 or STM474_4658 or MetaCyc_GH9O_5602_MONOMER or MetaCyc_GH9O_5603_MONOMER | -
hydrogen-carbonate:L-glutamine amido-ligase (ADP-forming, carbamate-phosphorylating) | H2O + 2 ATP + L-glutamine zwitterion + bicarbonate <-> 2 H(+) + carbamoyl phosphate(2-) + 2 ADP + L-glutamate + phosphate | intracellular | 6.3.5.5 | STM474_0069 or STM474_0070 or MetaCyc_GH9O_81_MONOMER or MetaCyc_GH9O_82_MONOMER | -
UTP:L-glutamine amido-ligase (ADP-forming) | 2 H(+) + CTP(3-) + ADP + L-glutamate + phosphate <-> UTP (3-) + H2O + ATP + L-glutamine zwitterion | intracellular | 6.3.4.2 | STM474_3097 or MetaCyc_GH9O_3657_MONOMER | -
UTP:RNA uridylyltransferase | diphosphate(3-) + A 3'-phosphopolynucleotide <-> UTP (3-) + A 3'-phosphopolynucleotide | intracellular | 2.7.7.48, 2.7.7.52, 2.7.7.6 | STM474_3580 or STM474_3915 or STM474_4338 or STM474_4339 | -
polyribonucleotide:phosphate uridylyltransferase | UDP + A 3'-phosphopolynucleotide <-> A 3'-phosphopolynucleotide + phosphate | intracellular | 2.7.7.8 | STM474_3440 | -
CTP:RNA cytidylyltransferase (DNA-directed) | A 3'-phosphopolynucleotide + CTP(3-) <-> diphosphate(3-) + A 3'-phosphopolynucleotide | intracellular | 2.7.7.48, 2.7.7.6 | STM474_3580 or STM474_3915 or STM474_4338 or STM474_4339 | -
polyribonucleotide:phosphate cytidylyltransferase | CDP + A 3'-phosphopolynucleotide <-> A 3'-phosphopolynucleotide + phosphate | intracellular | 2.7.7.8 | STM474_3440 | -
Deoxycytidine triphosphate:DNA deoxynucleotidyltransferase (DNA-directed) | diphosphate(3-) + DNA <-> dCTP(3-) + DNA | intracellular | 2.7.7.7 | STM474_0240 or STM474_0275 or STM474_0504 or STM474_0667 or STM474_1198 or STM474_1908 or STM474_4015 or STM474_4178 or STM474_4674 or STM474_4761 or STM474_p1044 | -
dCTP:uridine 5'-phosphotransferase | 2 H(+) + dCDP + UMP(2-) <-> uridine + dCTP(3-) | intracellular | 2.7.1.48 | STM474_2207 | -
2'-Deoxyuridine 5'-triphosphate:oxydized-thioredoxin 2'-oxidoreductase | thioredoxin + CTP(3-) <-> thioredoxin disulfide + H2O + dCTP(3-) | intracellular | 1.17.4.2 | STM474_4648 | -
ATP:dCDP phosphotransferase | H(+) + ATP + dCDP <-> dCTP(3-) + ADP | intracellular | 2.7.4.6 | STM474_2628 | -
NADPH:oxidized-thioredoxin oxidoreductase | H(+) + thioredoxin disulfide + NADPH <-> thioredoxin + NADP(+) | intracellular | 1.6.4.5, 1.8.1.9 | STM474_0945 or MetaCyc_GH9O_2561_MONOMER | -
3-hydroxypropionate:NADP+ oxidoreductase | H(+) + 3-oxopropanoate + NADPH <-> NADP(+) + 3-hydroxypropanoate | intracellular | 1.1.1.-, 1.1.1.298 | STM474_1522 | -
2'-Deoxycytidine diphosphate:oxidized-thioredoxin 2'-oxidoreductase | thioredoxin + CDP <-> thioredoxin disulfide + H2O + dCDP | intracellular | 1.17.4.1 | STM474_2373 or STM474_2374 or STM474_2945 or STM474_2946 or MetaCyc_GH9O_705_MONOMER or MetaCyc_GH9O_706_MONOMER or MetaCyc_GH9O_3479_MONOMER or MetaCyc_GH9O_3480_MONOMER | -
ATP:dCMP phosphotransferase | dCDP + ADP <-> dCMP(2-) + ATP | intracellular | 2.7.4.14, 2.7.4.25, 2.7.4.- | STM474_0966 or MetaCyc_GH9O_2533_MONOMER | -
2'-Deoxycytidine 5'-monophosphate phosphohydrolase | H2O + dCMP(2-) <-> 2'-deoxycytidine + phosphate | intracellular | 3.1.3.-, 3.1.3.5 | STM474_0515 or STM474_2429 or STM474_3067 or STM474_4763 | -
dCDP nucleotidohydrolase | H2O + dCDP <-> H(+) + dCMP(2-) + phosphate | intracellular | 3.6.1.12, 3.6.1.15, 3.6.1.19, 3.6.1.6, 3.6.1.9 | STM474_0966 | -
dATP:uridine 5'-phosphotransferase | H(+) + dADP + UMP(2-) <-> dATP + uridine | intracellular | 2.7.1.48 | STM474_2207 | -
dGTP:uridine 5'-phosphotransferase | 2 H(+) + dGDP + UMP(2-) <-> uridine + dGTP(3-) | intracellular | 2.7.1.48 | STM474_2207 | -
dTTP:uridine 5'-phosphotransferase | 2 H(+) + dTDP + UMP(2-) <-> uridine + dTTP(3-) | intracellular | 2.7.1.48 | STM474_2207 | -
deoxythymidine triphosphate:DNA deoxynucleotidyltransferase (DNA-directed) | diphosphate(3-) + DNA <-> dTTP(3-) + DNA | intracellular | 2.7.7.7 | STM474_0240 or STM474_0275 or STM474_0504 or STM474_0667 or STM474_1198 or STM474_1908 or STM474_4015 or STM474_4178 or STM474_4674 or STM474_4761 or STM474_p1044 | -
ATP:dTDP phosphotransferase | H(+) + dTDP + ATP <-> dTTP(3-) + ADP | intracellular | 2.7.4.6 | STM474_2628 | -
Uridine 5'-monophosphate phosphohydrolase | H2O + UMP(2-) <-> uridine + phosphate | intracellular | 3.1.3.1, 3.1.3.2, 3.1.3.25, 3.1.3.31, 3.1.3.5, 3.1.4.16 | STM474_0515 or STM474_2429 or STM474_3067 or STM474_4763 | -
Uridine:phosphate alpha-D-ribosyltransferase | uridine + phosphate <-> uracil + alpha-D-ribose 1-phosphate(2-) | intracellular | 2.4.2.2, 2.4.2.3 | STM474_4147 or MetaCyc_GH9O_4914_MONOMER | -
5,6-Dihydrouracil:NAD+ oxidoreductase | H(+) + NADH(2-) + uracil <-> 5,6-dihydrouracil + NAD(+) | intracellular | 1.3.1.1 | MetaCyc_GH9O_827_MONOMER | -
Uridine triphosphate pyrophosphohydrolase | H(+) + diphosphate(3-) + UMP(2-) <-> UTP (3-) + H2O | intracellular | 3.1.3.31, 3.1.4.1, 3.6.1.19, 3.6.1.23, 3.6.1.8, 3.6.1.9 | STM474_3098 or STM474_3251 | -
ATP:UDP phosphotransferase | H(+) + UDP + ATP <-> UTP (3-) + ADP | intracellular | 2.7.4.6 | STM474_2628 | -
UTP phosphohydrolase | H(+) + H(+) + UDP + phosphate <-> UTP (3-) + H2O | intracellular | 3.1.3.31, 3.1.3.8, 3.6.1.15, 3.6.1.28, 3.6.1.3, 3.6.1.39, 3.6.1.5, 3.6.1.6, 3.6.1.9, 3.6.3.44, 3.6.4.1, 3.6.4.12, 3.6.4.13, 3.6.4.2, 3.6.4.8, 3.6.4.9 | - | -
CTP diphosphohydrolase (diphosphate-forming) | H2O + CTP(3-) <-> H(+) + diphosphate(3-) + CMP | intracellular | 3.6.1.-, 3.6.1.19, 3.6.1.8 | STM474_3098 or MetaCyc_GH9O_2040_MONOMER | -
(S)-dihydroorotate:fumarate oxidoreductase | orotate + succinate(2-) <-> (S)-dihydroorotate + fumarate(2-) | intracellular | 1.3.98.1 | STM474_1050 or MetaCyc_GH9O_2498_MONOMER | -
(S)-dihydroorotate:quinone oxidoreductase | orotate + a quinol <-> a quinone + (S)-dihydroorotate | intracellular | 1.3.5.2 | STM474_1050 | -
5,10-Methylenetetrahydrofolate:dUMP C-methyltransferase | (6R)-5,10-methylenetetrahydrofolate + dUMP <-> dTMP + dihydrofolate(2-) | intracellular | 2.1.1.45 | STM474_3147 or MetaCyc_GH9O_3723_MONOMER | -
ATP:dTMP phosphotransferase | dTDP + ADP <-> dTMP + ATP | intracellular | 2.7.4.12, 2.7.4.9 | STM474_1197 or MetaCyc_GH9O_2320_MONOMER | -
Thymidylate 5'-phosphohydrolase | H2O + dTMP <-> thymidine + phosphate | intracellular | 3.1.3.35, 3.1.3.5 | STM474_0515 or STM474_2429 or STM474_3067 or STM474_4763 | -
ATP:thymidine 5'-phosphotransferase | H(+) + dTMP + ADP <-> ATP + thymidine | intracellular | 2.7.1.21 | STM474_1767 | -
UDP-glucose glucophosphohydrolase | H2O + UDP-D-glucose(2-) <-> 2 H(+) + UMP(2-) + alpha-D-glucose 1-phosphate(2-) | intracellular | 3.6.1.45, 3.6.1.8, 3.6.1.9 | STM474_3098 | -
UDP phosphohydrolase | UDP + H2O <-> H(+) + UMP(2-) + phosphate | intracellular | 3.1.3.31, 3.6.1.15, 3.6.1.22, 3.6.1.42, 3.6.1.5, 3.6.1.6, 3.6.1.9, 3.6.4.9 | - | -
2',3'-Cyclic UMP 3'-nucleotidohydrolase | H2O + 2',3'-cyclic UMP <-> H(+) + 3'-UMP | intracellular | 3.1.4.16 | STM474_4600 | -
2',3'-Cyclic CMP 3'-nucleotidohydrolase | H2O + 2',3'-cyclic CMP <-> H(+) + 3'-CMP | intracellular | 3.1.4.16 | STM474_4600 | -
ATP:CDP phosphotransferase | H(+) + CDP + ATP <-> CTP(3-) + ADP | intracellular | 2.7.4.3, 2.7.4.6 | STM474_2628 | -
CTP phosphohydrolase | H2O + CTP(3-) <-> H(+) + CDP + phosphate | intracellular | 3.1.3.2, 3.1.3.8, 3.1.4.16, 3.1.4.37, 3.6.1.15, 3.6.1.28, 3.6.1.3, 3.6.1.5, 3.6.1.6, 3.6.1.9, 3.6.3.44, 3.6.4.1, 3.6.4.12, 3.6.4.13, 3.6.4.2, 3.6.4.8, 3.6.4.9 | - | -
ATP:CMP phosphotransferase | CDP + ADP <-> ATP + CMP | intracellular | 2.7.4.14, 2.7.4.25, 2.7.4.3 | STM474_0966 or MetaCyc_GH9O_2533_MONOMER | -
CDP phosphohydrolase | H2O + CDP <-> H(+) + CMP + phosphate | intracellular | 3.1.3.2, 3.1.3.31, 3.1.4.16, 3.1.4.37, 3.6.1.15, 3.6.1.5, 3.6.1.6, 3.6.1.9, 3.6.4.9 | - | -

Genes: STM474_2373, STM474_2374, STM474_2945, STM474_2946, STM474_0227, STM474_0966, MetaCyc_GH9O_279_MONOMER, MetaCyc_GH9O_2533_MONOMER, STM474_0069, STM474_0070, MetaCyc_GH9O_81_MONOMER, MetaCyc_GH9O_82_MONOMER, STM474_4657, STM474_4658, MetaCyc_GH9O_5602_MONOMER, MetaCyc_GH9O_5603_MONOMER, STM474_1159, STM474_4641, MetaCyc_GH9O_2364_MONOMER, MetaCyc_GH9O_5584_MONOMER, STM474_1050, MetaCyc_GH9O_2498_MONOMER, STM474_3906, MetaCyc_GH9O_4621_MONOMER, STM474_3440, STM474_3580, STM474_3915, STM474_4338, STM474_4339, STM474_2628, STM474_2206, STM474_3097, MetaCyc_GH9O_3657_MONOMER, STM474_2601, MetaCyc_GH9O_446_MONOMER, STM474_2207, MetaCyc_GH9O_904_MONOMER, STM474_0515, STM474_2429, STM474_3067, STM474_4763, STM474_4147, MetaCyc_GH9O_4914_MONOMER, STM474_2272, MetaCyc_GH9O_831_MONOMER, STM474_3494, MetaCyc_GH9O_4148_MONOMER, STM474_0945, MetaCyc_GH9O_2561_MONOMER, STM474_4648, MetaCyc_GH9O_705_MONOMER, MetaCyc_GH9O_706_MONOMER, MetaCyc_GH9O_3479_MONOMER, MetaCyc_GH9O_3480_MONOMER, MetaCyc_GH9O_905_MONOMER, STM474_0240, STM474_0275, STM474_0504, STM474_0667, STM474_1198, STM474_1908, STM474_4015, STM474_4178, STM474_4674, STM474_4761, STM474_p1044, STM474_3904, STM474_3251, MetaCyc_GH9O_4619_MONOMER, STM474_1197, STM474_1767, STM474_4775, STM474_4773, STM474_3147, MetaCyc_GH9O_3723_MONOMER, MetaCyc_GH9O_2320_MONOMER, MetaCyc_GH9O_5737_MONOMER, STM474_1722, MetaCyc_GH9O_1541_MONOMER, STM474_3098, STM474_4600, MetaCyc_GH9O_2040_MONOMER, STM474_1522, MetaCyc_GH9O_827_MONOMER